Cardiolipin Biosynthesis CL(10:0/15:1(11Z)/23:1(11Z)/24:0) (SMP0004228, PW005026)

Organism: Saccharomyces cerevisiae
Category: Metabolite Pathway / Metabolic

Summary:
The biosynthesis of cardiolipin (CL) begins in the endoplasmic reticulum. Glycerone phosphate interacts with an NADPH resulting in the release of NADP and glycerol 3-phosphate. Glycerol 3-phosphate reacts with glycerol-3-phosphate O-acyltransferase resulting in the release of 1-acyl-sn-glycerol 3-phosphate (lysophosphatidic acid or LysoPA). The resulting compound reacts with an acyl-CoA via lysophosphatidate acyltransferase, resulting in the release of a phosphatidic acid (PA or 1,2-diacyl-sn-glycerol 3-phosphate). Phosphatidic acid is transported to the mitochondrial outer membrane. Once in, it gets transported into the mitochondrial inner membrane. The phosphatidic acid reacts with cytidine triphosphate through a phosphatidate cytidyltransferase resulting in the release of a CDP-diacylglycerol (CDP-DG). The resulting compound reacts with a glycerol 3-phosphate through a CDP-diacylglycerol-glycerol-3-phosphate 3-phosphatidyltransferase resulting in the release of cytidine monophosphate and phosphatidylglycerophosphate (PGP). PGP reacts with phosphatidylglycerophosphatase GEP4 resulting in the release of phosphatidylglycerol (PG). PG reacts with a CDP-DG through a cardiolipin synthase resulting in the release of CL and cytidine monophosphate. Cardiolipin remodelling begins with the removal of an acyl chain to form 1-monolysocardiolipin (1-MLCL) via the lipase Cld1p. This is followed by the enzyme Taz1p transferring an acyl chain from a phospholipid (e.g. phosphatidylcholine) to reform cardiolipin.

Steps:
1. Hydrogen Ion + Glycerone phosphate + NADPH => NADP + Glycerol 3-phosphate
2. (2E)-Hexadecenoyl-CoA + Glycerol 3-phosphate => Coenzyme A + 1-palmitoylglycerol 3-phosphate; enzyme: Glycerol-3-phosphate O-acyltransferase (GPT2, SCT1)
3. Palmityl-CoA + 1-palmitoylglycerol 3-phosphate => Coenzyme A + PA(10:0/15:1(11Z)); enzyme: oleoyl-CoA: lysophosphatidate acyltransferase (LOA1, ALE1, TGL4, SLC1, TGL5)
4. Transport: PA(10:0/15:1(11Z)) [Mitochondrial Outer Membrane] => PA(10:0/15:1(11Z)) [Inner Membrane]; transporter: Ups1/Mdm35p heterodimer (UPS1, MDM35)
5. Transport: PA(10:0/15:1(11Z)) [Endoplasmic Reticulum] => PA(10:0/15:1(11Z)) [Mitochondrial Outer Membrane]; transporter: ERMES COMPLEX (MMM1, MDM12, MDM10, MDM34)
6. Cytidine triphosphate + Hydrogen Ion + PA(10:0/15:1(11Z)) => Pyrophosphate + CDP-DG(10:0/15:1(11Z)); enzyme: Phosphatidate cytidylyltransferase (CDS1, TAM41); EC 2.7.7.41
7. Glycerol 3-phosphate + CDP-DG(10:0/15:1(11Z)) => Cytidine monophosphate + PGP(16:0/16:0) + Hydrogen Ion; enzyme: CDP-diacylglycerol--glycerol-3-phosphate 3-phosphatidyltransferase (PGS1); EC 2.7.8.5
8. Water + PGP(16:0/16:0) => PG(16:0/16:0) + Phosphate; enzyme: Phosphatidylglycerophosphatase GEP4, mitochondrial (GEP4); EC 3.1.3.27
9. PG(16:0/16:0) + CDP-DG(23:1(11Z)/24:0) => Cytidine monophosphate + Hydrogen Ion + CL(10:0/15:1(11Z)/23:1(11Z)/24:0); enzyme: Cardiolipin synthase (CMP-forming) (CRD1); EC 2.7.8.41
10. CL(10:0/15:1(11Z)/23:1(11Z)/24:0) => CL(10:0/15:1(11Z)/23:1(11Z)/24:0) (the change is not specified)
11. CL(10:0/15:1(11Z)/23:1(11Z)/24:0) => 1-MLCL(0:0/16:0/16:0/16:0); enzyme: lipase Cldp1 (CENPK1137D_3078)
12. 1-MLCL(0:0/16:0/16:0/16:0) => 2-MLCL(16:0/16:0/16:0/0:0)
13. 2-MLCL(16:0/16:0/16:0/0:0) => 2-MLCL(16:0/16:0/16:0/0:0) (the change is not specified)
14. 2-MLCL(16:0/16:0/16:0/0:0) => CL(10:0/15:1(11Z)/23:1(11Z)/24:0); enzyme: transacylase Taz1p (CENPK1137D_1833)

Proteins:
Glycerol-3-phosphate O-acyltransferase 2 (GPT2, P36148); Glycerol-3-phosphate O-acyltransferase 1 (SCT1, P32784); acyl-CoA:lyso-phospholipid acyltransferase (ALE1, Q08548); Probable 1-acyl-sn-glycerol-3-phosphate acyltransferase (SLC1, P33333); Lipase 4 (TGL4, P36165); Lysophosphatidic acid:oleoyl-CoA acyltransferase 1 (LOA1, Q06508); Lipase 5 (TGL5, Q12043); CDP-diacylglycerol--glycerol-3-phosphate 3-phosphatidyltransferase (PGS1, P25578); Phosphatidate cytidylyltransferase, mitochondrial (TAM41, P53230); Phosphatidylglycerophosphatase GEP4, mitochondrial (GEP4, P38812); Protein UPS1, mitochondrial (UPS1, Q05776); Mitochondrial distribution and morphology protein 34 (MDM34, P53083); Phosphatidate cytidylyltransferase (CDS1, P38221); Mitochondrial distribution and morphology protein 35 (MDM35, O60200); Maintenance of mitochondrial morphology protein 1 (MMM1, P41800); Mitochondrial distribution and morphology protein 10 (MDM10, P18409); Mitochondrial distribution and morphology protein 12 (MDM12, Q92328); Cardiolipin synthase (CMP-forming) (CRD1, Q07560); lipase Cldp1 (CENPK1137D_3078, N1P9W4); transacylase Taz1p (CENPK1137D_1833, N1NWI7)

Metabolites:
(2E)-Hexadecenoyl-CoA; 1-MLCL(0:0/16:0/16:0/16:0); 1-palmitoylglycerol 3-phosphate; 2-MLCL(16:0/16:0/16:0/0:0); CDP-DG(10:0/15:1(11Z)); CDP-DG(23:1(11Z)/24:0); CL(10:0/15:1(11Z)/23:1(11Z)/24:0); Coenzyme A; Cytidine monophosphate; Cytidine triphosphate; Glycerol 3-phosphate; Glycerone phosphate; Hydrogen Ion; NADP; NADPH; PA(10:0/15:1(11Z)); PG(16:0/16:0); PGP(16:0/16:0); Palmityl-CoA; Phosphate; Pyrophosphate; Water

References:
PMID 8196651, PMID 7961476, PMID 15210723, PMID 7476212, PMID 8789261, PMID 9169874, PMID 11544256, PMID 8196765, PMID 24374639, PMID 7608137, PMID 1332308, PMID 8972579, PMID 8203164